Cardiolipin Biosynthesis CL(a-13:0/i-21:0/a-13:0/i-20:0) (SMP0048187, PW049093)

Organism: Homo sapiens
Category: Disease

Summary
Cardiolipin (CL) is an important component of the inner mitochondrial membrane where it constitutes about 20% of the total lipid composition. It is essential for the optimal function of numerous enzymes that are involved in mitochondrial energy metabolism. (Wikipedia) Cardiolipin biosynthesis occurs mainly in the mitochondria, but there also exists an alternative synthesis route for CDP-diacylglycerol that takes place in the endoplasmic reticulum. This second route may supplement this pathway. All membrane-localized enzymes are coloured dark green in the image. First, dihydroxyacetone phosphate (or glycerone phosphate) from glycolysis is used by the cytosolic enzyme glycerol-3-phosphate dehydrogenase [NAD(+)] to synthesize sn-glycerol 3-phosphate. Second, the mitochondrial outer membrane enzyme glycerol-3-phosphate acyltransferase esterifies an acyl-group to the sn-1 position of sn-glycerol 3-phosphate to form 1-acyl-sn-glycerol 3-phosphate (lysophosphatidic acid or LPA). Third, the enzyme 1-acyl-sn-glycerol-3-phosphate acyltransferase converts LPA into phosphatidic acid (PA or 1,2-diacyl-sn-glycerol 3-phosphate) by esterifying an acyl-group to the sn-2 position of the glycerol backbone. PA is then transferred to the inner mitochondrial membrane to continue cardiolipin synthesis. Fourth, magnesium-dependent phosphatidate cytidylyltransferase catalyzes the conversion of PA into CDP-diacylglycerol. Fifth, CDP-diacylglycerol--glycerol-3-phosphate 3-phosphatidyltransferase synthesizes phosphatidylglycerophosphate (PGP). Sixth, phosphatidylglycerophosphatase and protein-tyrosine phosphatase dephosphorylates PGP to form phosphatidylglycerol (PG). Last, cardiolipin synthase catalyzes the synthesis of cardiolipin by transferring a phosphatidyl group from a second CDP-diacylglycerol to PG. It requires a divalent metal cation cofactor. Newly synthesized cardiolipins undergo remodeling, a process carried out by the enzyme tafazzin. A mutated tafazzin gene disrupts this post-synthetic remodeling and causes Barth syndrome (BTHS), an X-linked human disease (PMID: 16973164). BTHS patients seem to lack acyl specificity and consequently, many potential cardiolipin species can exist (PMID: 16226238).

Reactions
1. NADH + Dihydroxyacetone phosphate + Hydrogen Ion => NAD + Glycerol 3-phosphate; enzyme: Glycerol-3-phosphate dehydrogenase [NAD(+)], cytoplasmic (GPD1)
2. Anteisotridecanoyl-CoA + Glycerol 3-phosphate => Coenzyme A + LPA(a-13:0/0:0); enzyme: Glycerol-3-phosphate acyltransferase 1, mitochondrial (GPAM)
3. Isoheneicosanoyl-CoA + LPA(a-13:0/0:0) => Coenzyme A + PA(a-13:0/i-21:0); enzyme: 1-acyl-sn-glycerol-3-phosphate acyltransferase epsilon (AGPAT5)
4. Cytidine triphosphate + PA(a-13:0/i-21:0) => CDP-DG(a-13:0/i-21:0) + Pyrophosphate; enzyme: Phosphatidate cytidylyltransferase 2 (CDS2); EC 2.7.7.41
5. CDP-DG(a-13:0/i-21:0) + Glycerol 3-phosphate => Cytidine monophosphate + PGP(a-13:0/i-21:0); enzyme: CDP-diacylglycerol--glycerol-3-phosphate 3-phosphatidyltransferase, mitochondrial (PGS1); EC 2.7.8.5
6. PGP(a-13:0/i-21:0) + Water => PG(a-13:0/i-21:0) + Phosphate; enzyme: Phosphatidylglycerophosphatase and protein-tyrosine phosphatase 1 (PTPMT1)
7. PG(a-13:0/i-21:0) + CDP-DG(a-13:0/i-20:0) => CL(a-13:0/i-21:0/a-13:0/i-20:0) + Cytidine monophosphate; enzyme: Cardiolipin synthase (CRLS1)

Linked pathways
Glycolysis via Dihydroxyacetone phosphate

Proteins
Phosphatidate cytidylyltransferase 2 (CDS2, O95674); Cardiolipin synthase (CRLS1, Q9UJA2); CDP-diacylglycerol--glycerol-3-phosphate 3-phosphatidyltransferase, mitochondrial (PGS1, Q32NB8); Glycerol-3-phosphate acyltransferase 1, mitochondrial (GPAM, Q9HCL2); Glycerol-3-phosphate dehydrogenase [NAD(+)], cytoplasmic (GPD1, P21695); Phosphatidylglycerophosphatase and protein-tyrosine phosphatase 1 (PTPMT1, Q8WUK0); 1-acyl-sn-glycerol-3-phosphate acyltransferase epsilon (AGPAT5, Q9NUQ2)

Metabolites
Anteisotridecanoyl-CoA; CDP-DG(a-13:0/i-20:0); CDP-DG(a-13:0/i-21:0); CL(a-13:0/i-21:0/a-13:0/i-20:0); Coenzyme A; Cytidine monophosphate; Cytidine triphosphate; Dihydroxyacetone phosphate; Glycerol 3-phosphate; Hydrogen Ion; Isoheneicosanoyl-CoA; LPA(a-13:0/0:0); NAD; NADH; PA(a-13:0/i-21:0); PG(a-13:0/i-21:0); PGP(a-13:0/i-21:0); Phosphate; Pyrophosphate; Water

References
PMID 16678169, PMID 21173190, PMID 22409430, PMID 18238778, PMID 16460752, PMID 24549054, PMID 7772607, PMID 14702039, PMID 17974005